One subsystem of Anabaena_variabilis_ATCC_29413_(Anabaena_flos-aquae_UTEX_1444)_SEED_model (kbaseattic/transform), a genome-scale metabolic model of Trichormus variabilis ATCC 29413: 12 reactions and 2 genes.
The model file names no subsystems; reactions are grouped by the subsystem or pathway that their identifiers have in BiGG, VMH, KEGG or MetaCyc, so a group may be only a fragment of its pathway.

1. (S)-3-Hydroxytetradecanoyl-CoA hydro-lyase, EC 4.2.1.74
   (S)-3-Hydroxytetradecanoyl-CoA <-> H2O + (2E)-Tetradecenoyl-CoA  (cytosol_0)
   Genes: Anabaena_variabilis.CDS.4550 or Anabaena_variabilis.CDS.2316

2. (S)-Hydroxydecanoyl-CoA:NAD+ oxidoreductase, EC 1.1.1.35
   (S)-Hydroxydecanoyl-CoA + NAD <-> H+ + NADH + 3-Oxodecanoyl-CoA  (cytosol_0)
   Genes: unknown gene and Anabaena_variabilis.CDS.2316

3. (S)-Hydroxydecanoyl-CoA hydro-lyase, EC 4.2.1.74
   (S)-Hydroxydecanoyl-CoA <-> H2O + (2E)-Decenoyl-CoA  (cytosol_0)
   Genes: Anabaena_variabilis.CDS.4550 or Anabaena_variabilis.CDS.2316

4. (S)-3-Hydroxydodecanoyl-CoA hydro-lyase, EC 4.2.1.74
   (S)-3-Hydroxydodecanoyl-CoA <-> (2E)-Dodecenoyl-CoA + H2O  (cytosol_0)
   Genes: Anabaena_variabilis.CDS.4550 or Anabaena_variabilis.CDS.2316

5. (S)-3-Hydroxyhexadecanoyl-CoA:NAD+ oxidoreductase, EC 1.1.1.35
   NAD + (S)-3-Hydroxyhexadecanoyl-CoA <-> H+ + 3-Oxopalmitoyl-CoA + NADH  (cytosol_0)
   Genes: unknown gene and Anabaena_variabilis.CDS.2316

6. (S)-Hydroxyoctanoyl-CoA:NAD+ oxidoreductase, EC 1.1.1.35
   (S)-Hydroxyoctanoyl-CoA + NAD <-> H+ + NADH + 3-Oxooctanoyl-CoA  (cytosol_0)
   Genes: unknown gene and Anabaena_variabilis.CDS.2316

7. (S)-3-Hydroxydodecanoyl-CoA:NAD+ oxidoreductase, EC 1.1.1.35
   (S)-3-Hydroxydodecanoyl-CoA + NAD <-> H+ + NADH + 3-Oxododecanoyl-CoA  (cytosol_0)
   Genes: unknown gene and Anabaena_variabilis.CDS.2316

8. (S)-Hydroxyhexanoyl-CoA hydro-lyase, EC 4.2.1.74
   (S)-Hydroxyhexanoyl-CoA <-> H2O + (2E)-Hexenoyl-CoA  (cytosol_0)
   Genes: Anabaena_variabilis.CDS.4550 or Anabaena_variabilis.CDS.2316

9. (S)-Hydroxyhexanoyl-CoA:NAD+ oxidoreductase, EC 1.1.1.35
   NAD + (S)-Hydroxyhexanoyl-CoA <-> H+ + NADH + 3-Oxohexanoyl-CoA  (cytosol_0)
   Genes: unknown gene and Anabaena_variabilis.CDS.2316

10. (S)-3-Hydroxyhexadecanoyl-CoA hydro-lyase, EC 4.2.1.74
   (S)-3-Hydroxyhexadecanoyl-CoA <-> (2E)-Hexadecenoyl-CoA + H2O  (cytosol_0)
   Genes: Anabaena_variabilis.CDS.4550 or Anabaena_variabilis.CDS.2316

11. (S)-Hydroxyoctanoyl-CoA hydro-lyase, EC 4.2.1.74
   (S)-Hydroxyoctanoyl-CoA <-> H2O + (2E)-Octenoyl-CoA  (cytosol_0)
   Genes: Anabaena_variabilis.CDS.4550 or Anabaena_variabilis.CDS.2316

12. (S)-3-Hydroxytetradecanoyl-CoA:NAD+ oxidoreductase, EC 1.1.1.35
   NAD + (S)-3-Hydroxytetradecanoyl-CoA <-> H+ + NADH + 3-Oxotetradecanoyl-CoA  (cytosol_0)
   Genes: unknown gene and Anabaena_variabilis.CDS.2316

Subsystem: Fatty acid elongation